Cardiolipin Biosynthesis CL(i-12:0/15:0/16:0/22:0) (SMP0679255)

Organism: Rattus norvegicus
Category: Metabolite Pathway / Metabolic
Propagated by homology from SMP0232328

Description:
Cardiolipin (CL) is an important component of the inner mitochondrial membrane where it constitutes about 20% of the total lipid composition. It is essential for the optimal function of numerous enzymes that are involved in mitochondrial energy metabolism (Wikipedia). Cardiolipin biosynthesis occurs mainly in the mitochondria, but there also exists an alternative synthesis route for CDP-diacylglycerol that takes place in the endoplasmic reticulum. This second route may supplement this pathway. All membrane-localized enzymes are coloured dark green in the image. First, dihydroxyacetone phosphate (or glycerone phosphate) from glycolysis is used by the cytosolic enzyme glycerol-3-phosphate dehydrogenase [NAD(+)] to synthesize sn-glycerol 3-phosphate. Second, the mitochondrial outer membrane enzyme glycerol-3-phosphate acyltransferase esterifies an acyl-group to the sn-1 position of sn-glycerol 3-phosphate to form 1-acyl-sn-glycerol 3-phosphate (lysophosphatidic acid or LPA). Third, the enzyme 1-acyl-sn-glycerol-3-phosphate acyltransferase converts LPA into phosphatidic acid (PA or 1,2-diacyl-sn-glycerol 3-phosphate) by esterifying an acyl-group to the sn-2 position of the glycerol backbone. PA is then transferred to the inner mitochondrial membrane to continue cardiolipin synthesis. Fourth, magnesium-dependent phosphatidate cytidylyltransferase catalyzes the conversion of PA into CDP-diacylglycerol. Fifth, CDP-diacylglycerol--glycerol-3-phosphate 3-phosphatidyltransferase synthesizes phosphatidylglycerophosphate (PGP). Sixth, phosphatidylglycerophosphatase and protein-tyrosine phosphatase dephosphorylates PGP to form phosphatidylglycerol (PG). Last, cardiolipin synthase catalyzes the synthesis of cardiolipin by transferring a phosphatidyl group from a second CDP-diacylglycerol to PG. It requires a divalent metal cation cofactor.

References:
PMID 15057822, PMID 22673903, PMID 15489334, PMID 15632090